Quek2008 - Genome-scale metabolic network of Mus musculus (ankueken/concordant_complexes): genome-scale metabolic model of an organism or community that the file does not name
File M_musculus.mat in the GitHub repository ankueken/concordant_complexes.

The model has 2037 reactions, 2110 metabolites and 0 genes. Metabolites by compartment: cytosol 1611, mitochondria 499.
The model file names no subsystems; reactions are grouped by the subsystem or pathway that their identifiers have in BiGG, VMH, KEGG or MetaCyc, so a group may be only a fragment of its pathway.

Subsystems (reactions, genes):
- Reactions with no subsystem: 163, 0
- Purine metabolism: 110, 0
- Pyrimidine metabolism: 89, 0
- Steroid hormone biosynthesis: 73, 0
- Metabolism of xenobiotics by cytochrome P450: 67, 0
- Tyrosine metabolism: 55, 0
- Fatty acid biosynthesis: 53, 0
- Arginine and proline metabolism: 52, 0
- Valine, leucine and isoleucine degradation: 48, 0
- Tryptophan metabolism: 46, 0
- Glycosphingolipid biosynthesis - lacto and neolacto series: 46, 0
- Fatty acid elongation: 43, 0
- Exchange and demand reactions: 39, 0
- Glycerophospholipid metabolism: 39, 0
- Arachidonic acid metabolism: 38, 0
- Aminoacyl-tRNA biosynthesis: 35, 0
- Steroid biosynthesis: 34, 0
- Glycolysis / Gluconeogenesis: 33, 0
- Glycine, serine and threonine metabolism: 33, 0
- Transport: 31, 0
- N-Glycan biosynthesis: 31, 0
- Citrate cycle (TCA cycle): 30, 0
- Sphingolipid metabolism: 30, 0
- Fatty Acid Degradation: 29, 0
- Fructose and mannose metabolism: 25, 0
- Inositol phosphate metabolism: 25, 0
- Porphyrin and chlorophyll metabolism: 24, 0
- Alanine, aspartate and glutamate metabolism: 23, 0
- Glycosphingolipid biosynthesis - ganglio series: 23, 0
- One carbon pool by folate: 22, 0
- Nicotinate and nicotinamide metabolism: 22, 0
- Cysteine and methionine metabolism: 21, 0
- Folate biosynthesis: 21, 0
- Lysine degradation: 21, 0
- Glycerolipid metabolism: 21, 0
- Limonene and pinene degradation: 21, 0
- Galactose metabolism: 20, 0
- Phenylalanine metabolism: 20, 0
- Amino sugar and nucleotide sugar metabolism: 19, 0
- Histidine metabolism: 17, 0
- Glutathione metabolism: 17, 0
- Pentose phosphate pathway: 17, 0
- Biosynthesis of unsaturated fatty acids: 16, 0
- Starch and sucrose metabolism: 15, 0
- Pyruvate metabolism: 15, 0
- Vitamin B6 metabolism: 14, 0
- Glycosaminoglycan degradation: 14, 0
- Primary bile acid biosynthesis: 13, 0
- beta-Alanine metabolism: 12, 0
- Aminobenzoate degradation: 12, 0
- Pantothenate and CoA biosynthesis: 11, 0
- Glycosphingolipid biosynthesis - globo series: 11, 0
- Ubiquinone and other terpenoid-quinone biosynthesis: 10, 0
- Propanoate metabolism: 10, 0
- Butanoate metabolism: 10, 0
- Mucin type O-Glycan biosynthesis: 10, 0
- Glycosylphosphatidylinositol (GPI)-anchor biosynthesis: 10, 0
- Pentose and glucuronate interconversions: 9, 0
- Terpenoid backbone biosynthesis: 9, 0
- Tropane, piperidine and pyridine alkaloid biosynthesis: 9, 0
- Ether lipid metabolism: 9, 0
- Naphthalene degradation: 9, 0
- Caffeine metabolism: 9, 0
- Ascorbate and aldarate metabolism: 8, 0
- Chloroalkane and chloroalkene degradation: 8, 0
- alpha-Linolenic acid metabolism: 8, 0
- Glyoxylate and dicarboxylate metabolism: 7, 0
- Riboflavin metabolism: 7, 0
- Synthesis and degradation of ketone bodies: 7, 0
- Glycosaminoglycan biosynthesis - chondroitin sulfate / dermatan sulfate: 7, 0
- Thiamine metabolism: 6, 0
- Biotin metabolism: 6, 0
- Polycyclic aromatic hydrocarbon degradation: 6, 0
- Linoleic acid metabolism: 6, 0
- Geraniol degradation: 6, 0
- Selenocompound metabolism: 5, 0
- Benzoate degradation: 5, 0
- Lysine biosynthesis: 5, 0
- Lipoic acid metabolism: 5, 0
- Retinol metabolism: 4, 0
- Taurine and hypotaurine metabolism: 4, 0
- Phenylpropanoid biosynthesis: 4, 0
- Dioxin degradation: 4, 0
- Diterpenoid biosynthesis: 4, 0
- Phosphonate and phosphinate metabolism: 3, 0
- Ethylbenzene degradation: 3, 0
- Glycosaminoglycan biosynthesis - heparan sulfate / heparin: 3, 0
- Bisphenol degradation: 3, 0
- Atrazine degradation: 3, 0
- (aminomethyl)phosphonate degradation: 2, 0
- Nitrogen metabolism: 2, 0
- Sulfur metabolism: 2, 0
- Streptomycin biosynthesis: 2, 0
- C5-Branched dibasic acid metabolism: 2, 0
- D-Arginine and D-ornithine metabolism: 2, 0
- Cyanoamino acid metabolism: 2, 0
- Caprolactam degradation: 2, 0
- DDT degradation: 2, 0
- anaerobic aromatic compound degradation (Thauera aromatica): 2, 0
- unsaturated, even numbered fatty acid beta-oxidation: 2, 0
- pyruvate fermentation to acetate and lactate I: 1, 0
- acetyl-CoA biosynthesis II (NADP-dependent pyruvate dehydrogenase): 1, 0
- Valine, leucine and isoleucine biosynthesis: 1, 0
- D-Glutamine and D-glutamate metabolism: 1, 0
- Carbon fixation in photosynthetic organisms: 1, 0
- Steroid degradation: 1, 0
- Isoquinoline alkaloid biosynthesis: 1, 0
- 1,2-propanediol biosynthesis from lactate (engineered): 1, 0
- lactose degradation II: 1, 0
- Peptidoglycan biosynthesis: 1, 0
- Styrene degradation: 1, 0
- rubber biosynthesis: 1, 0
- superpathway of ergosterol biosynthesis I: 1, 0
- Biosynthesis of ansamycins: 1, 0
- Methane metabolism: 1, 0

Biomass reaction Biomass synthesis: 15.55 ATP + 0.033 ATP_biomass + 0.0624 GTP_biomass + 0.0551 CTP_biomass + 0.033 UTP_biomass + 0.0148 dATP_biomass + 0.069 Phosphatidylcholine_biomass + 0.018 Cholesterol_biomass + 0.0099 dGTP_biomass + 0.001 Phosphatidylglycerol_biomass + 0.026 Phosphatidylethanolamine_biomass + 0.0099 dCTP_biomass + 0.0148 dTTP_biomass + 0.008 Sphingomyelin_biomass + 0.279 Amylose_biomass + 0.6 L-Alanyl-tRNA + 0.01 1-Phosphatidyl-D-myo-inositol_biomass + 0.57 L-Lysyl-tRNA + 0.564 L-Leucyl-tRNA + 0.377 L-Arginyl-tRNA(Arg) + 0.322 Glutaminyl-tRNA + 0.538 Glycyl-tRNA(Gly) + 0.138 L-Methionyl-tRNA + 0.43 L-Seryl-tRNA(Ser) + 0.416 L-Valyl-tRNA(Val) + 0.313 L-Prolyl-tRNA(Pro) + 0.003 Phosphatidylserine_biomass + 0.182 L-Tyrosyl-tRNA(Tyr) + 0.143 L-Histidyl-tRNA(His) + 0.386 L-Threonyl-tRNA(Thr) + 0.145 L-Cysteinyl-tRNA(Cys) + 0.324 L-Isoleucyl-tRNA(Ile) + 0.288 L-Asparaginyl-tRNA(Asn) + 0.219 L-Phenylalanyl-tRNA(Phe) + 0.044 L-Tryptophanyl-tRNA(Trp) + 0.003 Cardiolipin_biomass + 0.386 L-Glutamyl-tRNA(Gln) + 0.359 L-Aspartyl-tRNA(Asn) => 15.55 ADP